Reactions with no subsystem in an organism or community that the file does not name
Subsystem of SRR9275233.asm1 (Gibbons-Lab/2021_microbiome_course_data), a genome-scale metabolic model of an organism or community that the file does not name. It holds 44 reactions and 33 genes.

1. Aryl alcohol dehydrogenase (AALDH)
   NADH + Phenylacetaldehyde ⇌ NAD+ + Phenylethyl alcohol  (cytosol)
   Genes: k141_65_1

2. Phosphoadenylyl selenate reductase  thioredoxin (ADSELR)
   3'-Phosphoadenylylselenate + Reduced thioredoxin → 2 H+ + Adenosine 3',5'-bisphosphate + Selenite + Oxidized thioredoxin  (cytosol)
   Genes: k141_156_14 or k141_206_82

3. Phosphomethylpyrimidine synthase (AHMMPS2)
   5-amino-1-(5-phospho-D-ribosyl)imidazole + S-Adenosyl-L-methionine → 4-Amino-2-methyl-5-phosphomethylpyrimidine + Carbon monoxide + 5'-Deoxyadenosine + Formate + H+ + L-Methionine  (cytosol)
   Genes: k141_69_64

4. 4-amino-5-hydroxymethyl-2-methylpyrimidine 5-phosphotransferase (ATP) (AHMMPDPT)
   4-Amino-2-methyl-5-phosphomethylpyrimidine + ATP → 2-Methyl-4-amino-5-hydroxymethylpyrimidine diphosphate + ADP + H+  (cytosol)

5. Biomass reaction (Growth)
   0.000223 10-Formyltetrahydrofolate + 0.513689 L-Alanine + 0.000223 S-Adenosyl-L-methionine + 0.295792 L-Arginine + 0.241055 L-Asparagine + 0.241055 L-Aspartate + 54.1248 ATP + 0.005205 Calcium + 0.005205 Chloride + 0.000576 CoA + 0.0001 Co2+ + 0.133508 CTP + 0.000709 Copper + 0.09158 L-Cysteine + 0.026166 DATP + 0.027017 DCTP + 0.027017 DGTP + 0.026166 DTTP + 0.000223 FAD + 0.006715 Fe2+ + 0.007808 Iron (Fe3+) + 0.26316 L-Glutamine + 0.26316 L-Glutamate + 0.612638 Glycine + 0.215096 GTP + 48.6015 H2O + 0.094738 L-Histidine + 0.290529 L-Isoleucine + 0.195193 Potassium + 0.450531 L-Leucine + 0.343161 L-Lysine + 0.153686 L-Methionine + 0.008675 Magnesium + 0.000223 5,10-Methylenetetrahydrofolate + 0.000691 Manganese + 0.0001 Menaquinol 8 + 0.001831 NAD+ + 0.000447 NADP+ + 0.185265 L-Phenylalanine + 0.221055 L-Proline + 0.000223 Pyridoxal 5'-phosphate + 0.000223 Riboflavin C17H20N4O6 + 0.215792 L-Serine + 0.004338 Sulfate + 0.000223 5,6,7,8-Tetrahydrofolate + 0.000223 Thiamine diphosphate + 0.253687 L-Threonine + 0.056843 L-Tryptophan + 0.137896 L-Tyrosine + 0.1 Undecaprenyl-diphospho-N-acetylmuramoyl-(N-acetylglucosamine)-L-ala-D-glu-meso-2,6-diaminopimeloyl-D-ala-D-ala + 0.144104 UTP + 0.423162 L-Valine + 0.000341 Zinc → 53.95 ADP + 53.95 H+ + 53.9457 Phosphate + 0.773903 Diphosphate  (cytosol)

6. Anthranilate synthase (NH3) (ANSN)
   Chorismate + Ammonia → Anthranilate + H2O + Pyruvate  (cytosol)
   Genes: k141_190_90 and k141_190_91

7. Pyruvate acetaldehydetransferase (decarboxylating) (ACLSa_1)
   2 H+ + Pyruvate + Thiamine diphosphate → 2-(alpha-Hydroxyethyl)thiamine diphosphate + CO2  (cytosol)
   Genes: k141_161_13 and k141_174_35

8. 2-aceto-2-hydroxybutanoate synthase (ACHBS2)
   2-(alpha-Hydroxyethyl)thiamine diphosphate + 2-Oxobutanoate → (S)-2-Aceto-2-hydroxybutanoate + H+ + Thiamine diphosphate  (cytosol)
   Genes: k141_161_13 and k141_174_35

9. PDC
   2-(alpha-Hydroxyethyl)thiamine diphosphate ⇌ Acetaldehyde + Thiamine diphosphate  (cytosol)

10. Acetolactate synthase (ACLSb_1)
   2-(alpha-Hydroxyethyl)thiamine diphosphate + Pyruvate → (S)-2-Acetolactate + H+ + Thiamine diphosphate  (cytosol)
   Genes: k141_161_13 and k141_174_35

11. L-alanine dehydrogenase (ALAD_L2)
   2 H+ + NADH + Ammonia + Pyruvate → L-Alanine + H2O + NAD+  (cytosol)
   Genes: k141_228_42

12. L-aspartate oxidase (deaminating; oxaloacetate) (ASPO5_2)
   L-Aspartate + H2O + O2 → Hydrogen peroxide + H+ + Ammonia + Oxaloacetate  (cytosol)
   Genes: k141_235_20

13. CTP synthase (NH3) (CTPS1_2)
   ATP + Ammonia + UTP → ADP + CTP + H+ + Phosphate  (cytosol)
   Genes: k141_93_22

14. FGFT
   N2-Formyl-N1-(5-phospho-D-ribosyl)glycinamide + 2 H+ + 5,6,7,8-Tetrahydrofolate → N1-(5-Phospho-D-ribosyl)glycinamide + H2O + 5,10-Methenyltetrahydrofolate  (cytosol)
   Genes: k141_146_27 or k141_200_14

15. Flavodoxin reductase (NADPH) (FLDR), EC 1.19.1.1
   Flavodoxin (oxidized) - obsolete + H+ + NADPH → Flavodoxin (reduced) - obsolete + NADP+  (cytosol)
   Genes: k141_190_76 or k141_252_1

16. Aldose 1 epimerase (GALM)
   D-Galactose ⇌ Alpha D galactose  (cytosol)
   Genes: k141_116_23

17. Galactokinase (GALK2)
   Alpha D galactose + ATP → ADP + Alpha-D-Galactose 1-phosphate + H+  (cytosol)
   Genes: k141_116_25

18. Glutamine synthetase (GLNS_1)
   ATP + L-Glutamate + Ammonia → ADP + L-Glutamine + Phosphate  (cytosol)
   Genes: k141_34_2 or k141_49_129

19. Glutamyl tRNA synthetase (GLUTRS_2)
   ATP + L-Glutamate + TRNA (Glu) → AMP + L-Glutamyl-tRNA(Glu) + Diphosphate  (cytosol)
   Genes: k141_130_3

20. Histidinol dehydrogenase (HISTDa_1)
   L-Histidinol + NAD+ → 2 H+ + L-Histidinal + NADH  (cytosol)
   Genes: k141_188_5

21. Histidinal dehydrogenase (HISTDb_1)
   H2O + L-Histidinal + NAD+ → H+ + L-Histidine + NADH  (cytosol)
   Genes: k141_188_5

22. Hydroxymethylbilane synthase (HMBS_1)
   H2O + 4 Porphobilinogen → 4 H+ + Hydroxymethylbilane + 4 Ammonia  (cytosol)

23. 2C-methyl-D-erythritol 2,4 cyclodiphosphate dehydratase (FRDX) (MECDPDH3_syn)
   2-C-methyl-D-erythritol 2,4-cyclodiphosphate + 2 Reduced ferredoxin + H+ → 2 Oxidized ferredoxin + 1-hydroxy-2-methyl-2-(E)-butenyl 4-diphosphate + H2O  (cytosol)
   Genes: k141_232_19

24. NADH peroxidase (NADHPO), EC 1.11.1.1
   Hydrogen peroxide + H+ + NADH → 2 H2O + NAD+  (cytosol)
   Genes: k141_255_16 or (k141_135_28 and k141_135_29)

25. NADH oxidase (NOX), EC 1.6.3.1, 1.6.3.3
   H+ + NADH + O2 → Hydrogen peroxide + NAD+  (cytosol)
   Genes: k141_255_16

26. Naphthoate synthase a (NPHSa)
   H+ + O-Succinylbenzoyl-CoA → 1,4-Dihydroxy-2-naphthoyl-CoA + H2O  (cytosol)
   Genes: k141_73_25

27. Naphthoate synthase b (NPHSb)
   1,4-Dihydroxy-2-naphthoyl-CoA + H2O → CoA + 1,4-Dihydroxy-2-naphthoate + H+  (cytosol)

28. Pyrodoxine-5-phosphate synthase a (PDX5PSa)
   NAD+ + O-Phospho-4-hydroxy-L-threonine → 2-Amino-3-oxo-4-phosphonooxybutyrate + H+ + NADH  (cytosol)
   Genes: k141_201_27

29. Pyrodoxine-5-phosphate synthase b (PDX5PSb)
   2-Amino-3-oxo-4-phosphonooxybutyrate + H+ → 3-Amino-2-oxopropyl phosphate + CO2  (cytosol)

30. Pyrodoxine-5-phosphate synthase c (PDX5PSc)
   3-Amino-2-oxopropyl phosphate + 1-deoxy-D-xylulose 5-phosphate ⇌ 2 H2O + H+ + Pyridoxine 5'-phosphate + Phosphate  (cytosol)
   Genes: k141_213_62

31. Prenyl transferase (PREN)
   Farnesyl diphosphate + 4 Isopentenyl diphosphate → All-trans-Heptaprenyl diphosphate + 4 Diphosphate  (cytosol)
   Genes: k141_28_18

32. Tryptophan synthase (TRPS3_1)
   C'-(3-Indolyl)-glycerol 3-phosphate → Glyceraldehyde 3-phosphate + Indole  (cytosol)
   Genes: k141_190_86 and k141_190_92

33. Tryptophan synthase (TRPS2_1)
   Indole + L-Serine ⇌ H2O + L-Tryptophan  (cytosol)
   Genes: k141_190_86 and k141_190_92

34. Aromatic amino acid aminotransferase phenylalanine (araphe3)
   Indolepyruvate + L-Phenylalanine ⇌ Phenylpyruvate + L-Tryptophan  (cytosol)
   Genes: k141_48_26

35. Aromatic amino acid aminotransferase phenylalanine (araphe1)
   4-Methyl-2-oxopentanoate + L-Phenylalanine ⇌ L-Leucine + Phenylpyruvate  (cytosol)
   Genes: k141_48_26

36. Aromatic amino acid aminotransferase tryptophan (aratry1)
   4-Methyl-2-oxopentanoate + L-Tryptophan ⇌ Indolepyruvate + L-Leucine  (cytosol)
   Genes: k141_48_26

37. Aromatic amino acid aminotransferase tryptophan (aratry2)
   (S)-3-Methyl-2-oxopentanoate + L-Tryptophan ⇌ L-Isoleucine + Indolepyruvate  (cytosol)
   Genes: k141_48_26

38. Aromatic amino acid aminotransferase phenylalanine (araphe2)
   (S)-3-Methyl-2-oxopentanoate + L-Phenylalanine ⇌ L-Isoleucine + Phenylpyruvate  (cytosol)
   Genes: k141_48_26

39. Aromatic amino acid aminotransferase tyrosine (aratyr2)
   (S)-3-Methyl-2-oxopentanoate + L-Tyrosine ⇌ 3-(4-Hydroxyphenyl)pyruvate + L-Isoleucine  (cytosol)
   Genes: k141_48_26

40. Aromatic amino acid aminotransferase tyrosine (aratyr1)
   4-Methyl-2-oxopentanoate + L-Tyrosine ⇌ 3-(4-Hydroxyphenyl)pyruvate + L-Leucine  (cytosol)
   Genes: k141_48_26

41. Aromatic amino acid aminotransferase tyrosine (aratyr3)
   Phenylpyruvate + L-Tyrosine ⇌ 3-(4-Hydroxyphenyl)pyruvate + L-Phenylalanine  (cytosol)
   Genes: k141_48_26

42. Aromatic amino acid aminotransferase tyrosine (aratyr4)
   Indolepyruvate + L-Tyrosine ⇌ 3-(4-Hydroxyphenyl)pyruvate + L-Tryptophan  (cytosol)
   Genes: k141_48_26

43. Glycine oxidoreductase (NADH) (GOR1)
   Glyoxylate + 2 H+ + NADH + Ammonia → Glycine + H2O + NAD+  (cytosol)
   Genes: k141_228_42

44. Glycine oxidase (GOX)
   Glycine + H2O + O2 → Glyoxylate + Hydrogen peroxide + H+ + Ammonia  (cytosol)
   Genes: k141_69_63

Genes: k141_65_1, k141_161_13, k141_174_35, k141_156_14, k141_206_82, k141_69_64, k141_228_42, k141_190_90, k141_190_91, k141_235_20, k141_93_22, k141_146_27, k141_200_14, k141_190_76, k141_252_1, k141_116_25, k141_116_23, k141_34_2, k141_49_129, k141_130_3, k141_69_63, k141_188_5, k141_232_19, k141_255_16, k141_135_28, k141_135_29, k141_73_25, k141_201_27, k141_213_62, k141_28_18, k141_190_86, k141_190_92, k141_48_26